ML_bin_13_pep (JianfengLiu1/Biohydrogen_GEMs_iMeta): Fatty acid activation
Organism: an organism or community that the file does not name
3 reactions and 2 genes.
The model file names no subsystems; reactions are grouped by the subsystem or pathway that their identifiers have in BiGG, VMH, KEGG or MetaCyc, so a group may be only a fragment of its pathway.

reaction | equation | compartment | EC | gene rule | PMID
FACOAL160: Fatty acid  CoA ligase  hexadecanoate | ATP + Coenzyme A + Hexadecanoate (n-C16:0) -> AMP + Palmitoyl-CoA (n-C16:0CoA) + Diphosphate | cytosol | 6.2.1.3 | ML_bin_13_GM000446 or ML_bin_13_GM001066 | -
FACOAL161: Fatty acid  CoA ligase  hexadecenoate | ATP + Coenzyme A + Hexadecenoate (n-C16:1) -> AMP + Hexadecenoyl-CoA (n-C16:1CoA) + Diphosphate | cytosol | - | ML_bin_13_GM000446 or ML_bin_13_GM001066 | -
FACOAL181: Fatty acid  CoA ligase  octadecenoate | ATP + Coenzyme A + Octadecenoate (n-C18:1) -> AMP + Octadecenoyl-CoA (n-C18:1CoA) + Diphosphate | cytosol | - | ML_bin_13_GM000446 or ML_bin_13_GM001066 | -